Degradation of flavonoids - Listeria monocytogenes serotype 7 SLCC2482
KEGG pathway lmz00946
Organism: Listeria monocytogenes serotype 7 SLCC2482 (Prokaryotes > Bacteria > Bacilli > Listeria)
Derived from the reference map by orthology, which does not show that the pathway is active here.
Class: Metabolism > Biosynthesis of other secondary metabolites

Flavonoids are polyphenolic compounds with the C6-C3-C6 skeleton structure. Natural flavonoids, including their O-glycoside and C-glycoside forms, are synthesized as plant secondary metabolites and thus ubiquitously found in foods of plant origin. Because of the potential health benefits of dietary flavonoids, there has been much interest in characterizing the involvement of gut microbiome and identifying key metabolites and their interactions. For example, equol metabolized from soy products is known to have estrogenic activity.

Reactions:
Daidzin => Daidzein. Daidzin + H2O <=> Daidzein + beta-D-Glucose (R13051, EC 3.2.1.21). Catalysed by beta-glucosidase: bglX-1 (LMOSLCC2482_1790), bglX-2 (LMOSLCC2482_2803); beta-glucosidase: LMOSLCC2482_0370.
Genistin => Genistein. Genistin + H2O <=> Genistein + beta-D-Glucose (R13052, EC 3.2.1.21). Catalysed by beta-glucosidase: bglX-1, bglX-2; beta-glucosidase: LMOSLCC2482_0370.
Isoquercitrin => Quercetin. Isoquercitrin + H2O <=> Quercetin + beta-D-Glucose (R13065, EC 3.2.1.21). Catalysed by beta-glucosidase: bglX-1, bglX-2; beta-glucosidase: LMOSLCC2482_0370.
Naringenin 7-O-beta-D-glucoside => Naringenin. Naringenin 7-O-beta-D-glucoside + H2O <=> Naringenin + beta-D-Glucose (R13081, EC 3.2.1.21). Catalysed by beta-glucosidase: bglX-1, bglX-2; beta-glucosidase: LMOSLCC2482_0370.
